Metabolic pathways - Burkholderia sp. MS455 (part 3 of 4)
KEGG pathway buv01100
Organism: Burkholderia sp. MS455 (Prokaryotes > Bacteria > Betaproteobacteria > Burkholderia)
Derived from the reference map by orthology, which does not show that the pathway is active here.
Only part of this genome's gene assignments is listed here.

Further reactions:
* 2-Phosphoglycolate <=> Glycolate. 2-Phosphoglycolate + H2O <=> Glycolate + Orthophosphate (R01334, EC 3.1.3.18). Catalysed by phosphoglycolate phosphatase: FPJ27_25100.
* Glycolate + Oxygen <=> Glyoxylate + Hydrogen peroxide (R00475, EC 1.1.3.15). Catalysed by glycolate dehydrogenase FAD-binding subunit: glcE (FPJ27_04500), glcE (FPJ27_23200); glycolate dehydrogenase iron-sulfur subunit: glcF (FPJ27_23195).
* Malonyl-[acp] methyl ester <=> 3-Ketoglutaryl-[acp] methyl ester. Malonyl-[acp] methyl ester + Malonyl-[acyl-carrier protein] <=> 3-Ketoglutaryl-[acp] methyl ester + CO2 + Acyl-carrier protein (R10115, EC 2.3.1.179). Catalysed by 3-oxoacyl-[acyl-carrier-protein] synthase II: fabF.
* Enoylglutaryl-[acp] methyl ester <=> Glutaryl-[acp] methyl ester. Enoylglutaryl-[acp] methyl ester + NADPH + H+ <=> Glutaryl-[acp] methyl ester + NADP+ (R10118, EC 1.3.1.10). Catalysed by enoyl-[acyl-carrier protein] reductase I: fabI.
* Glutaryl-[acp] methyl ester <=> 3-Ketopimeloyl-[acp] methyl ester. Glutaryl-[acp] methyl ester + Malonyl-[acyl-carrier protein] <=> 3-Ketopimeloyl-[acp] methyl ester + CO2 + Acyl-carrier protein (R10119, EC 2.3.1.179). Catalysed by 3-oxoacyl-[acyl-carrier-protein] synthase II: fabF.
* Enoylpimeloyl-[acp] methyl ester <=> Pimeloyl-[acyl-carrier protein] methyl ester. Enoylpimeloyl-[acp] methyl ester + NADPH + H+ <=> Pimeloyl-[acyl-carrier protein] methyl ester + NADP+ (R10122, EC 1.3.1.10). Catalysed by enoyl-[acyl-carrier protein] reductase I: fabI.
* GTP <=> 2,5-Diamino-6-(5-phospho-D-ribosylamino)pyrimidin-4(3H)-one. GTP + 4 H2O <=> Formate + 2,5-Diamino-6-(5-phospho-D-ribosylamino)pyrimidin-4(3H)-one + 2 Orthophosphate (R00425, EC 3.5.4.25). Catalysed by GTP cyclohydrolase II: ribA (FPJ27_13630).
* 2,5-Diamino-6-(5-phospho-D-ribosylamino)pyrimidin-4(3H)-one <=> 5-Amino-6-(5'-phosphoribosylamino)uracil. 2,5-Diamino-6-(5-phospho-D-ribosylamino)pyrimidin-4(3H)-one + H2O <=> 5-Amino-6-(5'-phosphoribosylamino)uracil + Ammonia (R03459, EC 3.5.4.26). Catalysed by diaminohydroxyphosphoribosylaminopyrimidine deaminase / 5-amino-6-(5-phosphoribosylamino)uracil reductase: ribD (FPJ27_24230).
* 5-Amino-6-(5'-phosphoribosylamino)uracil <=> 5-Amino-6-(5'-phospho-D-ribitylamino)uracil. 5-Amino-6-(5'-phospho-D-ribitylamino)uracil + NADP+ <=> 5-Amino-6-(5'-phosphoribosylamino)uracil + NADPH + H+ (R03458, EC 1.1.1.193). Catalysed by diaminohydroxyphosphoribosylaminopyrimidine deaminase / 5-amino-6-(5-phosphoribosylamino)uracil reductase: ribD.
* 5-Amino-6-(5'-phospho-D-ribitylamino)uracil <=> 5-Amino-6-(1-D-ribitylamino)uracil. 5-Amino-6-(5'-phospho-D-ribitylamino)uracil + H2O <=> 5-Amino-6-(1-D-ribitylamino)uracil + Orthophosphate (R07280, EC 3.1.3.104). Catalysed by FMN hydrolase / 5-amino-6-(5-phospho-D-ribitylamino)uracil phosphatase: FPJ27_06755.
* D-Ribulose 5-phosphate <=> L-3,4-Dihydroxybutan-2-one 4-phosphate. D-Ribulose 5-phosphate <=> L-3,4-Dihydroxybutan-2-one 4-phosphate + Formate (R07281, EC 4.1.99.12). Catalysed by 3,4-dihydroxy 2-butanone 4-phosphate synthase: ribB (FPJ27_33975).
* 2-Polyprenyl-6-hydroxyphenol <=> 2-Polyprenyl-6-methoxyphenol. 2-Polyprenyl-6-hydroxyphenol + S-Adenosyl-L-methionine <=> 2-Polyprenyl-6-methoxyphenol + S-Adenosyl-L-homocysteine (R08769, EC 2.1.1.222). Catalysed by 2-polyprenyl-6-hydroxyphenyl methylase / 3-demethylubiquinone-9 3-methyltransferase: ubiG (FPJ27_24705).
* 3-Demethylubiquinol <=> Ubiquinol. S-Adenosyl-L-methionine + 3-Demethylubiquinol <=> S-Adenosyl-L-homocysteine + Ubiquinol (R12657, EC 2.1.1.64). Catalysed by 2-polyprenyl-6-hydroxyphenyl methylase / 3-demethylubiquinone-9 3-methyltransferase: ubiG.
* D-Xylulose <=> D-Xylulose 5-phosphate. ATP + D-Xylulose <=> ADP + D-Xylulose 5-phosphate (R01639, EC 2.7.1.17). Catalysed by xylulokinase: FPJ27_33555.
* L-Homocysteine <=> L-Methionine. 5-Methyltetrahydrofolate + L-Homocysteine <=> Tetrahydrofolate + L-Methionine (R00946, EC 2.1.1.13). Catalysed by 5-methyltetrahydrofolate--homocysteine methyltransferase: metH (FPJ27_35235).
* L-Homocysteine <=> L-Methionine. 5-Methyltetrahydropteroyltri-L-glutamate + L-Homocysteine <=> Tetrahydropteroyltri-L-glutamate + L-Methionine (R04405, EC 2.1.1.14). Catalysed by 5-methyltetrahydropteroyltriglutamate--homocysteine methyltransferase: metE (FPJ27_17915).
* 2-Hydroxy-6-ketononatrienedioate <=> 2-Hydroxy-2,4-pentadienoate. 2-Hydroxy-6-ketononatrienedioate + H2O <=> 2-Hydroxy-2,4-pentadienoate + Fumarate (R06789, EC 3.7.1.14). Catalysed by 2-hydroxy-6-oxonona-2,4-dienedioate hydrolase: FPJ27_17450.
* Phenylacetic acid <=> Phenylacetyl-CoA. ATP + Phenylacetic acid + CoA <=> AMP + Diphosphate + Phenylacetyl-CoA (R02539, EC 6.2.1.30). Catalysed by phenylacetate-CoA ligase: paaF (FPJ27_12580), paaF (FPJ27_22175).
* Phenylacetyl-CoA <=> 2-(1,2-Epoxy-1,2-dihydrophenyl)acetyl-CoA. Phenylacetyl-CoA + Oxygen + NADPH + H+ <=> 2-(1,2-Epoxy-1,2-dihydrophenyl)acetyl-CoA + H2O + NADP+ (R09838, EC 1.14.13.149). Catalysed by ring-1,2-phenylacetyl-CoA epoxidase subunit PaaA: paaA (FPJ27_21045); ring-1,2-phenylacetyl-CoA epoxidase subunit PaaC: paaC (FPJ27_21035); ring-1,2-phenylacetyl-CoA epoxidase subunit PaaD: paaJ (FPJ27_21030); ring-1,2-phenylacetyl-CoA epoxidase subunit PaaE: paaK (FPJ27_21025).
* L-Tryptophan <=> L-Formylkynurenine. L-Tryptophan + Oxygen <=> L-Formylkynurenine (R00678, EC 1.13.11.11). Catalysed by tryptophan 2,3-dioxygenase: kynA (FPJ27_33425).
* 3-Hydroxy-L-kynurenine <=> 3-Hydroxyanthranilate. 3-Hydroxy-L-kynurenine + H2O <=> 3-Hydroxyanthranilate + L-Alanine (R02668, EC 3.7.1.3). Catalysed by kynureninase: kynU (FPJ27_33420).
* 2-C-Methyl-D-erythritol 2,4-cyclodiphosphate <=> 1-Hydroxy-2-methyl-2-butenyl 4-diphosphate. 2-C-Methyl-D-erythritol 2,4-cyclodiphosphate + 2 Reduced ferredoxin <=> 1-Hydroxy-2-methyl-2-butenyl 4-diphosphate + H2O + 2 Oxidized ferredoxin (R08689, EC 1.17.7.1). Catalysed by (E)-4-hydroxy-3-methylbut-2-enyl-diphosphate synthase: ispG (FPJ27_29270).
* 2-C-Methyl-D-erythritol 2,4-cyclodiphosphate <=> 1-Hydroxy-2-methyl-2-butenyl 4-diphosphate. 1-Hydroxy-2-methyl-2-butenyl 4-diphosphate + H2O + Oxidized flavodoxin <=> 2-C-Methyl-D-erythritol 2,4-cyclodiphosphate + Reduced flavodoxin (R10859, EC 1.17.7.3). Catalysed by (E)-4-hydroxy-3-methylbut-2-enyl-diphosphate synthase: ispG.
* Biphenyl <=> cis-2,3-Dihydro-2,3-dihydroxybiphenyl. Biphenyl + Oxygen + NADH + H+ <=> cis-2,3-Dihydro-2,3-dihydroxybiphenyl + NAD+ (R05263, EC 1.14.12.18). Catalysed by biphenyl 2,3-dioxygenase ferredoxin component: FPJ27_17470; biphenyl 2,3-dioxygenase ferredoxin reductase component: FPJ27_17465.
* Biphenyl <=> cis-2,3-Dihydro-2,3-dihydroxybiphenyl. Biphenyl + Oxygen + NADPH + H+ <=> cis-2,3-Dihydro-2,3-dihydroxybiphenyl + NADP+ (R05264, EC 1.14.12.18). Catalysed by biphenyl 2,3-dioxygenase ferredoxin component: FPJ27_17470; biphenyl 2,3-dioxygenase ferredoxin reductase component: FPJ27_17465.
* 4-Chlorobiphenyl <=> cis-2,3-Dihydro-2,3-dihydroxy-4'-chlorobiphenyl. 4-Chlorobiphenyl + Oxygen + NADH + H+ <=> cis-2,3-Dihydro-2,3-dihydroxy-4'-chlorobiphenyl + NAD+ (R05261, EC 1.14.12.18). Catalysed by biphenyl 2,3-dioxygenase ferredoxin component: FPJ27_17470; biphenyl 2,3-dioxygenase ferredoxin reductase component: FPJ27_17465.
* 4-Chlorobiphenyl <=> cis-2,3-Dihydro-2,3-dihydroxy-4'-chlorobiphenyl. 4-Chlorobiphenyl + Oxygen + NADPH + H+ <=> cis-2,3-Dihydro-2,3-dihydroxy-4'-chlorobiphenyl + NADP+ (R05262, EC 1.14.12.18). Catalysed by biphenyl 2,3-dioxygenase ferredoxin component: FPJ27_17470; biphenyl 2,3-dioxygenase ferredoxin reductase component: FPJ27_17465.
* 3-Methyl-2-oxobutanoic acid <=> 2-Dehydropantoate. 5,10-Methylenetetrahydrofolate + 3-Methyl-2-oxobutanoic acid + H2O <=> Tetrahydrofolate + 2-Dehydropantoate (R01226, EC 2.1.2.11). Catalysed by 3-methyl-2-oxobutanoate hydroxymethyltransferase: panB (FPJ27_06215), panB (FPJ27_23315).
* Pantetheine 4'-phosphate <=> Dephospho-CoA. ATP + Pantetheine 4'-phosphate <=> Diphosphate + Dephospho-CoA (R03035, EC 2.7.7.3). Catalysed by pantetheine-phosphate adenylyltransferase: coaD (FPJ27_34605).
* Acetate <=> Acetyl-CoA. ATP + Acetate + CoA <=> AMP + Diphosphate + Acetyl-CoA (R00235, EC 6.2.1.1). Catalysed by acetyl-CoA synthetase: FPJ27_16165.
* D-Glucose 1-phosphate <=> UDP-glucose. UTP + D-Glucose 1-phosphate <=> Diphosphate + UDP-glucose (R00289, EC 2.7.7.9). Catalysed by UTP--glucose-1-phosphate uridylyltransferase: galU (FPJ27_09200), galU (FPJ27_27000).
* 5,10-Methylenetetrahydrofolate <=> 5-Methyltetrahydrofolate. 5-Methyltetrahydrofolate + NAD+ <=> 5,10-Methylenetetrahydrofolate + NADH + H+ (R07168, EC 1.5.1.54). Catalysed by methylenetetrahydrofolate reductase (NADH): metF (FPJ27_20755).
* 2-Oxo-3-hydroxy-4-phosphobutanoate <=> O-Phospho-4-hydroxy-L-threonine. O-Phospho-4-hydroxy-L-threonine + 2-Oxoglutarate <=> 2-Oxo-3-hydroxy-4-phosphobutanoate + L-Glutamate (R05085, EC 2.6.1.52). Catalysed by phosphoserine aminotransferase: serC.
* 3-Amino-2-oxopropyl phosphate <=> Pyridoxine phosphate. 3-Amino-2-oxopropyl phosphate + 1-Deoxy-D-xylulose 5-phosphate <=> Pyridoxine phosphate + Orthophosphate + 2 H2O (R05838, EC 2.6.99.2). Catalysed by pyridoxine 5-phosphate synthase: pdxJ (FPJ27_25220).
* 2-Dehydro-3-deoxy-6-phospho-D-gluconate <=> D-Glyceraldehyde 3-phosphate + Pyruvate (R05605, EC 4.1.2.14). Catalysed by 2-dehydro-3-deoxyphosphogluconate aldolase / (4S)-4-hydroxy-2-oxoglutarate aldolase: eda (FPJ27_22825).
* D-Galactonate <=> 2-Dehydro-3-deoxy-D-galactonate. D-Galactonate <=> 2-Dehydro-3-deoxy-D-galactonate + H2O (R03033, EC 4.2.1.6). Catalysed by galactonate dehydratase: dgoD (FPJ27_33860).
* Phosphoenolpyruvate <=> 3-Phosphonopyruvate (R00661, EC 5.4.2.9). Catalysed by phosphoenolpyruvate phosphomutase: aepX (FPJ27_09960).
* 3-Phosphonopyruvate <=> Phosphonoacetaldehyde. 3-Phosphonopyruvate <=> Phosphonoacetaldehyde + CO2 (R04053, EC 4.1.1.82). Catalysed by phosphonopyruvate decarboxylase: aepY (FPJ27_09955).
* IMP <=> Inosine. IMP + H2O <=> Inosine + Orthophosphate (R01126, EC 3.1.3.5). Catalysed by 5'/3'-nucleotidase: surE.
* AMP <=> Adenosine. AMP + H2O <=> Adenosine + Orthophosphate (R00183, EC 3.1.3.5). Catalysed by 5'/3'-nucleotidase: surE.
* Uracil <=> 5,6-Dihydrouracil. 5,6-Dihydrouracil + NAD+ <=> Uracil + NADH + H+ (R00977, EC 1.3.1.1). Catalysed by dihydropyrimidine dehydrogenase (NAD+) subunit PreA: preA (FPJ27_04155).
* Thymine <=> (R)-5,6-Dihydrothymine. (R)-5,6-Dihydrothymine + NAD+ <=> Thymine + NADH + H+ (R11026, EC 1.3.1.1). Catalysed by dihydropyrimidine dehydrogenase (NAD+) subunit PreA: preA.
* L-Glutamine <=> Carbamoyl phosphate. 2 ATP + L-Glutamine + HCO3- + H2O <=> 2 ADP + Orthophosphate + L-Glutamate + Carbamoyl phosphate (R00575, EC 6.3.5.5). Catalysed by carbamoyl-phosphate synthase large subunit: carB (FPJ27_26005); carbamoyl-phosphate synthase small subunit: carA (FPJ27_25995).
* Orotidine 5'-phosphate <=> UMP. Orotidine 5'-phosphate <=> UMP + CO2 (R00965, EC 4.1.1.23). Catalysed by orotidine-5'-phosphate decarboxylase: pyrF (FPJ27_22655).
* N-Formyl-L-glutamate <=> L-Glutamate. N-Formyl-L-glutamate + H2O <=> Formate + L-Glutamate (R00525, EC 3.5.1.68). Catalysed by N-formylglutamate deformylase: hutG (FPJ27_31150).
* 7,8-Diaminononanoate <=> Dethiobiotin. ATP + 7,8-Diaminononanoate + CO2 <=> ADP + Orthophosphate + Dethiobiotin (R03182, EC 6.3.3.3). Catalysed by dethiobiotin synthetase: bioD (FPJ27_35325).
* Dethiobiotin <=> Biotin. Dethiobiotin + Sulfur donor + 2 S-Adenosyl-L-methionine + 2 e- + 2 H+ <=> Biotin + 2 L-Methionine + 2 5'-Deoxyadenosine (R01078, EC 2.8.1.6). Catalysed by biotin synthase: bioB (FPJ27_35330).
* 7,8-Dihydroneopterin 3'-triphosphate <=> 6-Pyruvoyltetrahydropterin. 7,8-Dihydroneopterin 3'-triphosphate <=> 6-Pyruvoyltetrahydropterin + Triphosphate (R04286, EC 4.2.3.12). Catalysed by 6-pyruvoyltetrahydropterin/6-carboxytetrahydropterin synthase: queD.
* 4-Maleylacetoacetate <=> 4-Fumarylacetoacetate (R03181, EC 5.2.1.2). Catalysed by maleylacetoacetate isomerase: maiA (FPJ27_01860), maiA (FPJ27_34620).
* 4-Fumarylacetoacetate <=> Acetoacetate + Fumarate. Acetoacetate + Fumarate <=> 4-Fumarylacetoacetate + H2O (R01364, EC 3.7.1.2). Catalysed by fumarylacetoacetase: fahA (FPJ27_23585).
* 3-Oxopropanoate <=> Acetyl-CoA. 3-Oxopropanoate + CoA + NAD+ <=> Acetyl-CoA + CO2 + NADH + H+ (R00705, EC 1.2.1.18, 1.2.1.27). Catalysed by malonate-semialdehyde dehydrogenase (acetylating) / methylmalonate-semialdehyde dehydrogenase: FPJ27_10980.
* 3-Oxopropanoate <=> Acetyl-CoA. 3-Oxopropanoate + CoA + NADP+ <=> Acetyl-CoA + CO2 + NADPH + H+ (R00706, EC 1.2.1.18). Catalysed by malonate-semialdehyde dehydrogenase (acetylating) / methylmalonate-semialdehyde dehydrogenase: FPJ27_10980.
* 3,4-Dihydroxyphenylacetate <=> 2-Hydroxy-5-carboxymethylmuconate semialdehyde. 3,4-Dihydroxyphenylacetate + Oxygen <=> 2-Hydroxy-5-carboxymethylmuconate semialdehyde (R03303, EC 1.13.11.15). Catalysed by 3,4-dihydroxyphenylacetate 2,3-dioxygenase: hpaD (FPJ27_10595).
* 2-Hydroxy-5-carboxymethylmuconate semialdehyde <=> 5-Carboxymethyl-2-hydroxymuconate. 2-Hydroxy-5-carboxymethylmuconate semialdehyde + NAD+ + H2O <=> 5-Carboxymethyl-2-hydroxymuconate + NADH + H+ (R04418, EC 1.2.1.60). Catalysed by 5-carboxymethyl-2-hydroxymuconic-semialdehyde dehydrogenase: hpaE (FPJ27_10590).
* GTP <=> (8S)-3',8-Cyclo-7,8-dihydroguanosine 5'-triphosphate. GTP + S-Adenosyl-L-methionine + Reduced acceptor <=> (8S)-3',8-Cyclo-7,8-dihydroguanosine 5'-triphosphate + 5'-Deoxyadenosine + L-Methionine + Acceptor (R09394, EC 4.1.99.22). Catalysed by GTP 3',8-cyclase: moaA (FPJ27_03140), moaA (FPJ27_25080).
* (8S)-3',8-Cyclo-7,8-dihydroguanosine 5'-triphosphate <=> Precursor Z. (8S)-3',8-Cyclo-7,8-dihydroguanosine 5'-triphosphate + H2O <=> Precursor Z + Diphosphate (R11372, EC 4.6.1.17). Catalysed by cyclic pyranopterin monophosphate synthase: moaC (FPJ27_33720).
* 8-Amino-7-(carboxyamino)nonanoate <=> Dethiobiotin. 8-Amino-7-(carboxyamino)nonanoate + ATP <=> Dethiobiotin + ADP + Orthophosphate (R12934, EC 6.3.3.3). Catalysed by dethiobiotin synthetase: bioD.
* dTDP-glucose <=> dTDP-4-oxo-6-deoxy-D-glucose. dTDP-glucose <=> dTDP-4-oxo-6-deoxy-D-glucose + H2O (R06513, EC 4.2.1.46). Catalysed by dTDP-glucose 4,6-dehydratase: rfbB (FPJ27_03400), rfbB (FPJ27_23840).
* GDP-mannose <=> GDP-4-dehydro-6-deoxy-D-mannose. GDP-mannose <=> GDP-4-dehydro-6-deoxy-D-mannose + H2O (R00888, EC 4.2.1.47). Catalysed by GDPmannose 4,6-dehydratase: gmd (FPJ27_09170), gmd (FPJ27_23895).
* N6-(1,2-Dicarboxyethyl)-AMP <=> AMP. N6-(1,2-Dicarboxyethyl)-AMP <=> Fumarate + AMP (R01083, EC 4.3.2.2). Catalysed by adenylosuccinate lyase: purB.
* Agmatine <=> Putrescine. Agmatine + H2O <=> Putrescine + Urea (R01157, EC 3.5.3.11). Catalysed by agmatinase: speB (FPJ27_13330).
* UDP-alpha-D-galactose <=> UDP-glucose. UDP-glucose <=> UDP-alpha-D-galactose (R00291, EC 5.1.3.2). Catalysed by UDP-glucose 4-epimerase: galE (FPJ27_23930).
* 4-Amino-5-hydroxymethyl-2-methylpyrimidine diphosphate + 4-Methyl-5-(2-phosphooxyethyl)thiazole <=> Thiamin monophosphate. 4-Amino-5-hydroxymethyl-2-methylpyrimidine diphosphate + 4-Methyl-5-(2-phosphooxyethyl)thiazole <=> Diphosphate + Thiamin monophosphate (R03223, EC 2.5.1.3). Catalysed by thiamine-phosphate pyrophosphorylase: thiE.
* D-glycero-alpha-D-manno-Heptose 1,7-bisphosphate <=> D-glycero-alpha-D-manno-Heptose 1-phosphate. D-glycero-alpha-D-manno-Heptose 1,7-bisphosphate + H2O <=> D-glycero-alpha-D-manno-Heptose 1-phosphate + Orthophosphate (R09771, EC 3.1.3.83). Catalysed by D-glycero-D-manno-heptose 1,7-bisphosphate phosphatase: gmhB.
* 3-(Methylthio)propanoate <=> 3-(Methylthio)propanoyl-CoA. ATP + 3-(Methylthio)propanoate + CoA <=> AMP + Diphosphate + 3-(Methylthio)propanoyl-CoA (R10820, EC 6.2.1.44). Catalysed by 3-(methylthio)propionyl---CoA ligase: FPJ27_10885, FPJ27_17445.
* N-Acetylmuramic acid 6-phosphate <=> N-Acetylmuramate. N-Acetylmuramic acid 6-phosphate + H2O <=> N-Acetylmuramate + Orthophosphate (R11785, EC 3.1.3.105). Catalysed by N-acetyl-D-muramate 6-phosphate phosphatase: gph (FPJ27_24700).
* L-Arogenate <=> L-Phenylalanine. L-Arogenate <=> L-Phenylalanine + H2O + CO2 (R00691, EC 4.2.1.51). Catalysed by chorismate mutase / prephenate dehydratase: pheA.
* L-Ornithine <=> Putrescine. L-Ornithine <=> Putrescine + CO2 (R00670, EC 4.1.1.17). Catalysed by ornithine decarboxylase: FPJ27_09345.
* N-Acylsphingosine <=> Glucosylceramide. UDP-glucose + N-Acylsphingosine <=> UDP + Glucosylceramide (R01497, EC 2.4.1.80). Catalysed by ceramide glucosyltransferase: FPJ27_25415.
* gamma-L-Glutamyl-L-cysteine <=> Glutathione. ATP + gamma-L-Glutamyl-L-cysteine + Glycine <=> ADP + Orthophosphate + Glutathione (R00497, EC 6.3.2.3). Catalysed by glutathione synthase: gshB (FPJ27_34910).
* Starch <=> D-Glucose 1-phosphate. Starch + Orthophosphate <=> Amylose + D-Glucose 1-phosphate (R02111, EC 2.4.1.1). Catalysed by 4-alpha-glucanotransferase: malQ (FPJ27_02745).
* Hexadecanoic acid <=> Palmitoyl-CoA. ATP + Hexadecanoic acid + CoA <=> AMP + Palmitoyl-CoA + Diphosphate (R01280, EC 6.2.1.3). Catalysed by long-chain-fatty-acid---CoA ligase: FPJ27_03820.
* Ubiquinone + NADH + H+ => Ubiquinol + NAD+. Ubiquinone + NADH + H+ + 4 H+ <=> Ubiquinol + NAD+ + 4 H+ (R11945, EC 7.1.1.2). Catalysed by NADH-quinone oxidoreductase subunit E: nuoE (FPJ27_31650); NADH-quinone oxidoreductase subunit F: nuoF (FPJ27_31645); NADH-quinone oxidoreductase subunit H: nuoH (FPJ27_31635); NADH-quinone oxidoreductase subunit I: nuoI (FPJ27_31630); NADH-quinone oxidoreductase subunit K: nuoK (FPJ27_31620); NADH-quinone oxidoreductase subunit L: nuoL (FPJ27_31615); NADH-quinone oxidoreductase subunit N: nuoN (FPJ27_31605).
* Thiosulfate <=> Sulfate. Thiosulfate + 5 H2O + 8 Ferricytochrome c <=> 2 Sulfate + 8 Ferrocytochrome c + 10 H+ (R10151). Catalysed by sulfane dehydrogenase subunit SoxC: soxC (FPJ27_02440).
* 2-Oxoadipate <=> Glutaryl-CoA. 2-Oxoadipate + CoA + NAD+ <=> Glutaryl-CoA + CO2 + NADH + H+ (R01933, EC 1.2.1.-). Catalysed by dihydrolipoyl dehydrogenase: lpdA; 2-oxoglutarate dehydrogenase E2 component (dihydrolipoamide succinyltransferase): odhB (FPJ27_27410).
* Malonyl-[acyl-carrier protein] + Hexadecanoyl-[acp] <=> 3-Oxostearoyl-[acp]. Hexadecanoyl-[acp] + Malonyl-[acyl-carrier protein] <=> 3-Oxostearoyl-[acp] + Acyl-carrier protein + CO2 (R07762, EC 2.3.1.179). Catalysed by 3-oxoacyl-[acyl-carrier-protein] synthase II: fabF.
* (2E)-Octadecenoyl-[acp] <=> Octadecanoyl-[acyl-carrier protein]. (2E)-Octadecenoyl-[acp] + NADH + H+ <=> Octadecanoyl-[acyl-carrier protein] + NAD+ (R07765, EC 1.3.1.9). Catalysed by enoyl-[acyl-carrier protein] reductase I: fabI.
* Acetoacetyl-CoA <=> Acetoacetate. Succinyl-CoA + Acetoacetate <=> Succinate + Acetoacetyl-CoA (R00410, EC 2.8.3.5). Catalysed by 3-oxoacid CoA-transferase subunit A: FPJ27_01885.
* Poly-beta-hydroxybutyrate <=> (R)-3-((R)-3-Hydroxybutanoyloxy)butanoate. Poly-beta-hydroxybutyrate + H2O <=> Poly[(R)-3-hydroxybutanoate]x + (R)-3-((R)-3-Hydroxybutanoyloxy)butanoate (R05118, EC 3.1.1.75). Catalysed by poly(3-hydroxybutyrate) depolymerase: phaZ (FPJ27_07430), FPJ27_25930, FPJ27_32065.
* Propanoyl-CoA <=> (S)-Methylmalonyl-CoA. (S)-Methylmalonyl-CoA <=> Propanoyl-CoA + CO2 (R00923, EC 4.1.1.-). Catalysed by methylmalonyl-CoA decarboxylase: scpB (FPJ27_24110).
* 2,5-Dichloro-4-oxohex-2-enedioate <=> 2,5-Dichloro-carboxymethylenebut-2-en-4-olide. 2,5-Dichloro-carboxymethylenebut-2-en-4-olide + H2O <=> 2,5-Dichloro-4-oxohex-2-enedioate (R06835, EC 3.1.1.45). Catalysed by carboxymethylenebutenolidase: FPJ27_01230, FPJ27_20765.
* L-Glutamate <=> L-Glutamine. L-Glutamine + H2O <=> L-Glutamate + Ammonia (R00256, EC 3.5.1.2, 6.3.5.5). Catalysed by glutaminase: FPJ27_16005; carbamoyl-phosphate synthase large subunit: carB; carbamoyl-phosphate synthase small subunit: carA.
* L-Glutamate <=> (S)-1-Pyrroline-5-carboxylate. (S)-1-Pyrroline-5-carboxylate + NAD+ + 2 H2O <=> L-Glutamate + NADH + H+ (R00707, EC 1.2.1.88). Catalysed by RHH-type transcriptional regulator, proline utilization regulon repressor / proline dehydrogenase / delta 1-pyrroline-5-carboxylate dehydrogenase: putA.
* Glyoxylate <=> 2-Hydroxy-3-oxopropanoate. 2 Glyoxylate <=> 2-Hydroxy-3-oxopropanoate + CO2 (R00013, EC 4.1.1.47). Catalysed by tartronate-semialdehyde synthase: gcl (FPJ27_29605).
* L-erythro-4-Hydroxyglutamate <=> L-1-Pyrroline-3-hydroxy-5-carboxylate. L-1-Pyrroline-3-hydroxy-5-carboxylate + NAD+ + 2 H2O <=> L-erythro-4-Hydroxyglutamate + NADH + H+ (R04444, EC 1.2.1.88). Catalysed by RHH-type transcriptional regulator, proline utilization regulon repressor / proline dehydrogenase / delta 1-pyrroline-5-carboxylate dehydrogenase: putA.
* L-erythro-4-Hydroxyglutamate <=> L-1-Pyrroline-3-hydroxy-5-carboxylate. L-1-Pyrroline-3-hydroxy-5-carboxylate + NADP+ + 2 H2O <=> L-erythro-4-Hydroxyglutamate + NADPH + H+ (R04445, EC 1.2.1.88). Catalysed by RHH-type transcriptional regulator, proline utilization regulon repressor / proline dehydrogenase / delta 1-pyrroline-5-carboxylate dehydrogenase: putA.
* L-erythro-4-Hydroxyglutamate <=> L-4-Hydroxyglutamate semialdehyde. L-erythro-4-Hydroxyglutamate + NADH + H+ <=> L-4-Hydroxyglutamate semialdehyde + NAD+ + H2O (R05051, EC 1.2.1.88). Catalysed by RHH-type transcriptional regulator, proline utilization regulon repressor / proline dehydrogenase / delta 1-pyrroline-5-carboxylate dehydrogenase: putA.
* (4R)-4-Hydroxy-2-oxoglutarate <=> L-erythro-4-Hydroxyglutamate. D-Aspartate + (4R)-4-Hydroxy-2-oxoglutarate <=> Oxaloacetate + L-erythro-4-Hydroxyglutamate (R05053, EC 2.6.1.21). Catalysed by D-alanine transaminase: FPJ27_35095.
* Glyoxylate <=> Glycolate. Glycolate + Acceptor <=> Glyoxylate + Reduced acceptor (R00476, EC 1.1.99.14). Catalysed by glycolate dehydrogenase FAD-binding subunit: glcE; glycolate dehydrogenase iron-sulfur subunit: glcF.
* Pyridoxine <=> Pyridoxine phosphate. ATP + Pyridoxine <=> ADP + Pyridoxine phosphate (R01909, EC 2.7.1.35). Catalysed by pyridoxine kinase: pdxY (FPJ27_25400).
* Hydroxypyruvate <=> 2-Hydroxy-3-oxopropanoate (R01394, EC 5.3.1.22). Catalysed by hydroxypyruvate isomerase: hyi (FPJ27_29610).
* Glycine <=> L-Threonine. L-Threonine <=> Glycine + Acetaldehyde (R00751, EC 4.1.2.48). Catalysed by threonine aldolase: ltaE (FPJ27_18885).
* Acetate <=> Acetyl adenylate. ATP + Acetate <=> Diphosphate + Acetyl adenylate (R00316, EC 6.2.1.1). Catalysed by acetyl-CoA synthetase: FPJ27_16165.
* Acetyl adenylate <=> Acetyl-CoA. Acetyl adenylate + CoA <=> AMP + Acetyl-CoA (R00236, EC 6.2.1.1). Catalysed by acetyl-CoA synthetase: FPJ27_16165.
* Phosphonoacetate <=> Acetate. Phosphonoacetate + H2O <=> Acetate + Orthophosphate (R00318, EC 3.11.1.2). Catalysed by phosphonoacetate hydrolase: phnA (FPJ27_18005), phnA (FPJ27_36465).
* Pyruvate <=> Acetyl-CoA. Pyruvate + CoA + NAD+ <=> Acetyl-CoA + CO2 + NADH + H+ (R00209, EC 1.2.1.104). Catalysed by pyruvate dehydrogenase E1 component: mdeB (FPJ27_05805), aceE (FPJ27_30970); dihydrolipoyl dehydrogenase: lpdA; pyruvate dehydrogenase E2 component (dihydrolipoyllysine-residue acetyltransferase): FPJ27_29405.
* Pyruvate <=> D-Alanine. D-Alanine + 2-Oxoglutarate <=> Pyruvate + D-Glutamate (R01148, EC 2.6.1.21). Catalysed by D-alanine transaminase: FPJ27_35095.
* Pyruvate <=> D-Alanine. D-Amino acid + Pyruvate <=> 2-Oxo acid + D-Alanine (R01344, EC 2.6.1.21). Catalysed by D-alanine transaminase: FPJ27_35095.
* 3-Sulfino-L-alanine <=> Sulfur dioxide. 3-Sulfino-L-alanine <=> L-Alanine + Sulfur dioxide (R00863, EC 4.1.1.12). Catalysed by aspartate 4-decarboxylase: FPJ27_15595.
* L-Cysteine + [Enzyme]-cysteine <=> [Enzyme]-S-sulfanylcysteine. [Enzyme]-cysteine + L-Cysteine <=> [Enzyme]-S-sulfanylcysteine + L-Alanine (R07460, EC 2.8.1.7). Catalysed by cysteine desulfurase: FPJ27_35770.
* Phosphoenolpyruvate <=> Pyruvate. Nucleoside triphosphate + Pyruvate <=> NDP + Phosphoenolpyruvate (R02320, EC 2.7.1.40). Catalysed by pyruvate kinase: pyk.
* 2-Oxoglutarate <=> Succinyl-CoA. 2-Oxoglutarate + CoA + NAD+ <=> Succinyl-CoA + CO2 + NADH + H+ (R08549, EC 1.2.1.105). Catalysed by dihydrolipoyl dehydrogenase: lpdA; 2-oxoglutarate dehydrogenase E2 component (dihydrolipoamide succinyltransferase): odhB.
* D-Glutamate <=> D-Glutamine. D-Glutamine + H2O <=> D-Glutamate + Ammonia (R01579, EC 3.5.1.2). Catalysed by glutaminase: FPJ27_16005.
* Succinate semialdehyde <=> 2,4-Dihydroxyhept-2-enedioate. Succinate semialdehyde + Pyruvate <=> 2,4-Dihydroxyhept-2-enedioate (R01647, EC 4.1.2.52). Catalysed by 4-hydroxy-2-oxoheptanedioate aldolase: hpaI (FPJ27_10610).
* 2-Hydroxy-2,4-pentadienoate <=> 2-Hydroxy-6-oxonona-2,4-diene-1,9-dioate. 2-Hydroxy-2,4-pentadienoate + Succinate <=> 2-Hydroxy-6-oxonona-2,4-diene-1,9-dioate + H2O (R02603, EC 3.7.1.14). Catalysed by 2-hydroxy-6-oxonona-2,4-dienedioate hydrolase: FPJ27_17450.
* (S)-3-Hydroxyisobutyrate <=> (S)-Methylmalonate semialdehyde. (S)-3-Hydroxyisobutyrate + NAD+ <=> (S)-Methylmalonate semialdehyde + NADH + H+ (R05066, EC 1.1.1.31). Catalysed by 3-hydroxyisobutyrate dehydrogenase: mmsB (FPJ27_09545), mmsB (FPJ27_16155).
* (S)-Methylmalonate semialdehyde <=> Propanoyl-CoA. (S)-Methylmalonate semialdehyde + CoA + NAD+ <=> Propanoyl-CoA + CO2 + NADH + H+ (R00935, EC 1.2.1.27). Catalysed by malonate-semialdehyde dehydrogenase (acetylating) / methylmalonate-semialdehyde dehydrogenase: FPJ27_10980.
* D-Phenylalanine <=> Phenylpyruvate. D-Phenylalanine + 2-Oxoglutarate <=> Phenylpyruvate + D-Glutamate (R01582, EC 2.6.1.21). Catalysed by D-alanine transaminase: FPJ27_35095.
* Phenylacetic acid <=> Phenylacetaldehyde. Phenylacetaldehyde + NAD+ + H2O <=> Phenylacetic acid + NADH + H+ (R02536, EC 1.2.1.39). Catalysed by phenylacetaldehyde dehydrogenase: FPJ27_06140.
* L-Phenylalanine <=> 2-Phenylacetamide. L-Phenylalanine + Oxygen <=> 2-Phenylacetamide + CO2 (R00698, EC 1.11.1.21). Catalysed by catalase-peroxidase: katG (FPJ27_23165).
* 4-Hydroxyphenylacetaldehyde <=> 4-Hydroxyphenylacetate. 4-Hydroxyphenylacetaldehyde + NAD+ + H2O <=> 4-Hydroxyphenylacetate + NADH + H+ (R02695, EC 1.2.1.39). Catalysed by phenylacetaldehyde dehydrogenase: FPJ27_06140.
* 4-Coumaryl alcohol <=> p-Hydroxyphenyl lignin (R04007, EC 1.11.1.21). Catalysed by catalase-peroxidase: katG.
* Coniferyl alcohol <=> Guaiacyl lignin (R02596, EC 1.11.1.21). Catalysed by catalase-peroxidase: katG.
* Sinapyl alcohol <=> Syringyl lignin (R03919, EC 1.11.1.21). Catalysed by catalase-peroxidase: katG.
* Itaconate <=> Itaconyl-CoA. ATP + Itaconate + CoA <=> ADP + Orthophosphate + Itaconyl-CoA (R02404, EC 6.2.1.5). Catalysed by succinyl-CoA synthetase alpha subunit: sucD; succinyl-CoA synthetase beta subunit: sucC.
* 2-Deoxy-5-keto-D-gluconic acid 6-phosphate <=> 2-Deoxy-5-keto-D-gluconic acid. 2-Deoxy-5-keto-D-gluconic acid + ATP <=> 2-Deoxy-5-keto-D-gluconic acid 6-phosphate + ADP (R05661, EC 2.7.1.92). Catalysed by 5-dehydro-2-deoxygluconokinase: iolC (FPJ27_26915).
* Guanosine 3'-diphosphate 5'-triphosphate <=> Guanosine 3',5'-bis(diphosphate). Guanosine 3'-diphosphate 5'-triphosphate + H2O <=> Guanosine 3',5'-bis(diphosphate) + Orthophosphate (R03409, EC 3.6.1.11, 3.6.1.40). Catalysed by exopolyphosphatase / guanosine-5'-triphosphate,3'-diphosphate pyrophosphatase: ppx (FPJ27_26090).
* GDP <=> GTP. GTP + Pyruvate <=> GDP + Phosphoenolpyruvate (R00430, EC 2.7.1.40). Catalysed by pyruvate kinase: pyk.
* Xanthosine 5'-phosphate <=> Xanthosine. Xanthosine 5'-phosphate + H2O <=> Xanthosine + Orthophosphate (R02719, EC 3.1.3.5). Catalysed by 5'/3'-nucleotidase: surE.
* dGTP <=> dGMP. dGTP + H2O <=> dGMP + Diphosphate (R01855, EC 3.6.1.-). Catalysed by XTP/dITP diphosphohydrolase: rdgB (FPJ27_24425).
* Deoxyguanosine <=> dGMP. dGMP + H2O <=> Deoxyguanosine + Orthophosphate (R01968, EC 3.1.3.5). Catalysed by 5'/3'-nucleotidase: surE.
* Tetrahydrofolate <=> 10-Formyltetrahydrofolate. 10-Formyltetrahydrofolate + H2O <=> Formate + Tetrahydrofolate (R00944, EC 3.5.1.10). Catalysed by formyltetrahydrofolate deformylase: purU (FPJ27_16650), purU (FPJ27_34465).
* dATP <=> dADP. dATP + Pyruvate <=> dADP + Phosphoenolpyruvate (R01138, EC 2.7.1.40). Catalysed by pyruvate kinase: pyk.
* dAMP <=> Deoxyadenosine. dAMP + H2O <=> Deoxyadenosine + Orthophosphate (R02088, EC 3.1.3.5). Catalysed by 5'/3'-nucleotidase: surE.
* Dimethyl sulfone <=> Methanesulfonic acid. Dimethyl sulfone + 2 Reduced FMN + 2 Oxygen <=> Methanesulfonic acid + Formaldehyde + 2 FMN + 2 H2O (R10203, EC 1.14.14.35). Catalysed by dimethylsulfone monooxygenase: sfnG (FPJ27_04475).
* Cob(I)yrinate a,c diamide <=> Adenosyl cobyrinate a,c diamide. Cob(I)yrinate a,c diamide + ATP <=> Adenosyl cobyrinate a,c diamide + Triphosphate (R05220, EC 2.5.1.17). Catalysed by cob(I)alamin adenosyltransferase: cobO.
* Dimethylallyl diphosphate <=> tRNA containing 6-isopentenyladenosine. Dimethylallyl diphosphate + tRNA adenine <=> Diphosphate + tRNA containing 6-isopentenyladenosine (R01122, EC 2.5.1.75). Catalysed by tRNA dimethylallyltransferase: miaA (FPJ27_23365).
* 3-Methyl-2-oxobutanoic acid <=> [Dihydrolipoyllysine-residue (2-methylpropanoyl)transferase] S-(2-methylpropanoyl)dihydrolipoyllysine. 3-Methyl-2-oxobutanoic acid + Enzyme N6-(lipoyl)lysine <=> [Dihydrolipoyllysine-residue (2-methylpropanoyl)transferase] S-(2-methylpropanoyl)dihydrolipoyllysine + CO2 (R01701, EC 1.2.4.4). Catalysed by 2-oxoisovalerate dehydrogenase E1 component subunit alpha: FPJ27_25755.
* 2-Oxobutanoate <=> 2-(alpha-Hydroxypropyl)thiamine diphosphate. 2-Oxobutanoate + Thiamin diphosphate <=> 2-(alpha-Hydroxypropyl)thiamine diphosphate + CO2 (R10996, EC 1.2.4.4). Catalysed by 2-oxoisovalerate dehydrogenase E1 component subunit alpha: FPJ27_25755.
* 2-(alpha-Hydroxypropyl)thiamine diphosphate <=> Enzyme N6-(S-propyldihydrolipoyl)lysine. 2-(alpha-Hydroxypropyl)thiamine diphosphate + Enzyme N6-(lipoyl)lysine <=> Enzyme N6-(S-propyldihydrolipoyl)lysine + Thiamin diphosphate (R10997, EC 1.2.4.4). Catalysed by 2-oxoisovalerate dehydrogenase E1 component subunit alpha: FPJ27_25755.
